gapfilled (petemeng/metagenomics-best-practices): Folate Metabolism
Organism: an organism or community that the file does not name
11 reactions and 13 genes.
The model file names no subsystems; reactions are grouped by the subsystem or pathway that their identifiers have in BiGG, VMH, KEGG or MetaCyc, so a group may be only a fragment of its pathway.

1. Folate reductase, EC 1.5.1.3
   Folate + NADPH + H+ → 7,8-Dihydrofolate + NADP+  (cytosol)
   Genes: SGB_002__k141_21507_143
   Rhea 31103, 31104; KEGG R02236; MetaNetX MNXR97400

2. Glycolaldehyde dehydrogenase, EC 1.2.1.21
   Glycolaldehyde + H2O + NAD+ → Glycolate + 2 H+ + NADH  (cytosol)
   Rhea 20001, 20002; KEGG R01333; MetaNetX MNXR100060

3. Glycine Cleavage System, EC 1.4.4.2, 1.8.1.4, 2.1.2.10
   Glycine + NAD+ + 5,6,7,8-Tetrahydrofolate → CO2 + 5,10-Methylenetetrahydrofolate + NADH + Ammonium  (cytosol)
   Genes: SGB_002__k141_22112_46 or (SGB_002__k141_21507_100 and SGB_002__k141_21507_101) or (SGB_002__k141_21507_102 and SGB_002__k141_22112_46) or (SGB_002__k141_21507_102 and SGB_002__k141_21507_103 and SGB_002__k141_38696_35)
   Rhea 27758, 27759; KEGG R01221; MetaNetX MNXR100330

4. Methylenetetrahydrofolate dehydrogenase (NADP), EC 1.5.1.5
   5,10-Methylenetetrahydrofolate + NADP+ ⇌ 5,10-Methenyltetrahydrofolate + NADPH  (cytosol)
   Genes: SGB_002__k141_31077_36
   Rhea 22812, 22813; KEGG R01220; MetaNetX MNXR101749

5. Methenyltetrahydrofolate cyclohydrolase, EC 1.5.1.15, 3.5.4.9
   H2O + 5,10-Methenyltetrahydrofolate ⇌ 10-Formyltetrahydrofolate + H+  (cytosol)
   Genes: SGB_002__k141_31077_36
   Rhea 23700, 23701; KEGG R01655; MetaNetX MNXR101748

6. Tetrahydrofolate aminomethyltransferase, EC 2.1.2.10
   H2O + 5,10-Methenyltetrahydrofolate → 5-Formyltetrahydrofolate + H+  (cytosol)
   Genes: SGB_002__k141_50134_90
   Rhea 34767, 34768; KEGG R02300; MetaNetX MNXR99614

7. 5 formethyltetrahydrofolate cyclo ligase, EC 6.3.3.2
   5-Formyltetrahydrofolate + ATP → ADP + 5,10-Methenyltetrahydrofolate + Phosphate  (cytosol)
   Genes: SGB_002__k141_20443_95
   Rhea 10488, 10489; KEGG R02301; MetaNetX MNXR99668

8. 5,10-methylenetetrahydrofolate reductase (NADH), EC 1.5.1.20
   2 H+ + 5,10-Methylenetetrahydrofolate + NADH → 5-Methyltetrahydrofolate + NAD+  (cytosol)
   Genes: SGB_002__k141_21507_49
   Rhea 19821, 19822; KEGG R07168; MetaNetX MNXR101751

9. 5 10 methylenetetrahydrofolatereductase  NADPH, EC 1.5.1.20
   2 H+ + 5,10-Methylenetetrahydrofolate + NADPH → 5-Methyltetrahydrofolate + NADP+  (cytosol)
   Genes: SGB_002__k141_21507_49
   Rhea 19817, 19818; KEGG R01224; MetaNetX MNXR101752

10. 2-amino-4-hydroxy-6-hydroxymethyldihydropteridine diphosphokinase
   2 Amino 4 hydroxy 6 hydroxymethyl 7 8 dihydropteridine + ATP → 2 Amino 4 hydroxy 6 hydroxymethyl 7 8 dihydropteridine diphosphate + AMP + H+  (cytosol)
   Genes: SGB_002__k141_20443_108
   MetaNetX MNXR138523

11. Dihydropteroate synthase, EC 2.5.1.15
   2 Amino 4 hydroxy 6 hydroxymethyl 7 8 dihydropteridine diphosphate + 4-Aminobenzoate → Dihydropteroate + Diphosphate  (cytosol)
   Genes: SGB_002__k141_48689_10
   MetaNetX MNXR143108

Genes: SGB_002__k141_48689_10, SGB_002__k141_21507_143, SGB_002__k141_20443_95, SGB_002__k141_22112_46, SGB_002__k141_21507_100, SGB_002__k141_21507_101, SGB_002__k141_21507_102, SGB_002__k141_21507_103, SGB_002__k141_38696_35, SGB_002__k141_20443_108, SGB_002__k141_31077_36, SGB_002__k141_21507_49, SGB_002__k141_50134_90